L-homocysteine biosynthesis in an organism or community that the file does not name
Subsystem of Andres (Talon-Jost/SynCom), a genome-scale metabolic model of an organism or community that the file does not name. It holds 3 reactions and 5 genes.

1. O-acetyl-L-homoserine:methanethiol 3-amino-3-carboxypropyltransferase (rxn00453_c0), EC 2.5.1.49
   MTTL + O-Acetyl-L-homoserine -> H+ + L-Methionine + Acetate  (cytosol)
   Genes: gnl_DSMZ_unitig_0_quiver_consensus_2224730_2225908 or gnl_DSMZ_unitig_0_quiver_consensus_4082513_4083709 or gnl_DSMZ_unitig_0_quiver_consensus_586549_585311

2. O-acetyl-L-homoserine:hydrogen sulfide S-(3-amino-3-carboxypropyl)transferase (rxn00952_c0), EC 2.5.1.49
   O-Acetyl-L-homoserine + H2S -> Acetate + Homocysteine  (cytosol)
   Genes: gnl_DSMZ_unitig_0_quiver_consensus_2224730_2225908 or gnl_DSMZ_unitig_0_quiver_consensus_4082513_4083709 or gnl_DSMZ_unitig_0_quiver_consensus_586549_585311

3. O3-acetyl-L-serine:thiosulfate 2-amino-2-carboxyethyltransferase (reducing, L-cysteine-forming) (rxn05733_c0), EC 2.5.1.49
   H2S2O3 + O-Acetyl-L-serine + trdrd -> H+ + Acetate + L-Cysteine + Sulfite + trdox  (cytosol)
   Genes: gnl_DSMZ_unitig_0_quiver_consensus_1691805_1692743 or gnl_DSMZ_unitig_0_quiver_consensus_2224730_2225908 or gnl_DSMZ_unitig_0_quiver_consensus_4082513_4083709 or gnl_DSMZ_unitig_0_quiver_consensus_5112923_5112417 or gnl_DSMZ_unitig_0_quiver_consensus_586549_585311